One subsystem of AGORA2 Streptococcus pneumoniae GA14373, a genome-scale metabolic model of Streptococcus pneumoniae GA14373, version 2.01: 6 reactions and 4 genes.

1. L-arabinitol:NADP oxidoreductase, EC 1.1.1.21
   L-arabinitol + Nicotinamide adenine dinucleotide phosphate <-> L-arabinose + proton + Nicotinamide adenine dinucleotide phosphate - reduced  (cytosol)
   Genes: CN81_RS10410

2. L-arabinose isomerase, EC 5.3.1.4
   L-arabinose <-> L-Ribulose  (cytosol)

3. 2-dehydro-3-deoxygluconokinase, EC 2.7.1.178, 2.7.1.45
   2-Dehydro-3-deoxy-D-gluconate + ATP -> 2-Dehydro-3-deoxy-D-gluconate 6-phosphate + ADP + proton  (cytosol)
   Genes: CN81_RS05175

4. L-ribulose-5-phosphate 3-epimerase, EC 5.1.3.22, 5.-.-.-
   L-Ribulose 5-phosphate <-> L-Xylulose 5-phosphate  (cytosol)
   Genes: 760776.3.1970_38.peg

5. L-ribulose-phosphate 4-epimerase, EC 5.1.3.4
   L-Ribulose 5-phosphate <-> D-xylulose 5-phosphate(2-)  (cytosol)
   Genes: CN81_RS13370

6. xylose isomerase, EC 5.3.1.5
   aldehydo-D-xylose <-> D-xylulose  (cytosol)

Subsystem: Pentose and glucuronate interconversions